Valine, leucine, and isoleucine metabolism in Coprococcus eutactus ATCC 27759
Subsystem of AGORA2 Coprococcus eutactus ATCC 27759, a genome-scale metabolic model of Coprococcus eutactus ATCC 27759, version 2.01. It holds 23 reactions and 18 genes.

1. (S)-2-methylbutanoyl-CoA:oxygen 2,3-oxidoreductase (ACOAD20), EC 1.3.8.1
   2 2-methylbutanoyl-CoA(4-) + O2 -> 2 2-methylcrotonoyl-CoA(4-) + 2 H2O  (cytosol)
   Genes: 411474.6.peg.2033
   MetaNetX MNXR79601

2. acyl-CoA dehydrogenase (Isobutiryl-CoA) (ACOADH2), EC 1.3.8.1
   2 isobutyryl-CoA(4-) + O2 -> 2 2-Methylprop-2-enoyl-CoA + 2 H2O  (cytosol)
   Genes: 411474.6.peg.2033
   MetaNetX MNXR428

3. dihydroxy-acid dehydratase (2,3-dihydroxy-3-methylbutanoate) (DHAD1), EC 4.2.1.9
   (R)-2,3-Dihydroxy-3-methylbutanoate -> 3-methyl-2-oxobutanoate + H2O  (cytosol)
   Genes: 411474.6.204.peg
   MetaNetX MNXR68691

4. 3-methyl-2-oxobutanoate synthase (3MOBS), EC 2.3.3.13, 4.1.3.12
   3-Carboxy-3-hydroxy-4-methylpentanoate + CoA + H+ <-> 3-methyl-2-oxobutanoate + Acetyl-CoA + H2O  (cytosol)
   Genes: 411474.6.2364.peg
   MetaNetX MNXR3135

5. Valine Transaminase (VALTA), EC 2.6.1.42, 2.6.1.6
   2-Oxoglutarate + L-valine <-> 3-methyl-2-oxobutanoate + L-glutamate  (cytosol)
   Genes: 411474.6.2403_18.peg
   KEGG R01214; MetaNetX MNXR96230

6. Isoleucine Transaminase (ILETA), EC 2.6.1.42
   2-Oxoglutarate + L-isoleucine <-> 3-methyl-2-oxopentanoate + L-glutamate  (cytosol)
   Genes: 411474.6.2403_18.peg
   Rhea 24804; KEGG R02199; MetaNetX MNXR96228

7. Leucine Transaminase (LEUTA), EC 2.6.1.42, 2.6.1.6, 2.6.1.67
   2-Oxoglutarate + L-leucine <-> 4-methyl-2-oxopentanoate + L-glutamate  (cytosol)
   Genes: 411474.6.2403_18.peg
   Rhea 18324; KEGG R01090; MetaNetX MNXR96229

8. (2R,3S)-3-methylmalate:NAD+ oxidoreductase (IPMD2)
   D-erythro-3-Methylmalate + NAD+ -> 2-Oxobutanoate + CO2 + NADH  (cytosol)
   Genes: 411474.6.203.peg

9. (S)-2-Aceto-2-hydroxybutanoate pyruvate-lyase (carboxylating) (ACHBPL), EC 2.2.1.6
   2-Oxobutanoate + Hydroxy ethyl Thiamin diphosphate <-> (S)-2-Aceto-2-hydroxybutanoate + Thiamine diphosphate  (cytosol)
   Genes: 411474.6.1037_7.peg or 411474.6.1038_6.peg or 411474.6.1085_7.peg or 411474.6.205_6.peg
   MetaNetX MNXR79679

10. (S)-2-Aceto-2-hydroxybutanoate isomerase (2AHBUTI), EC 1.1.1.86, 5.4.99.3
   (S)-2-Aceto-2-hydroxybutanoate <-> (R)-3-Hydroxy-3-methyl-2-oxopentanoate  (cytosol)
   Genes: 411474.6.peg.1086
   MetaNetX MNXR76597

11. (R)-2,3-Dihydroxy-3-methylpentanoate:NADP+ oxidoreductase (23DHMPO), EC 1.1.1.86
   (R)-2,3-Dihydroxy-3-methylpentanoate + NADP+ <-> (R)-3-Hydroxy-3-methyl-2-oxopentanoate + H+ + NADPH  (cytosol)
   Genes: 411474.6.peg.1086
   MetaNetX MNXR83171

12. ketol-acid reductoisomerase (2-Acetolactate) (KARA2), EC 1.1.1.86
   (S)-2-Aceto-2-hydroxybutanoate + H+ + NADPH <-> (R)-2,3-Dihydroxy-3-methylpentanoate + NADP+  (cytosol)
   Genes: 411474.6.1086.peg

13. Dihydroxy-acid dehydratase (2,3-dihydroxy-3-methylpentanoate) (DHAD2), EC 4.2.1.9
   (R)-2,3-Dihydroxy-3-methylpentanoate -> 3-methyl-2-oxopentanoate + H2O  (cytosol)
   Genes: 411474.6.204.peg
   MetaNetX MNXR79704

14. pyruvatethiamin diphosphate acetaldehydetransferase (ACLS_a), EC 2.2.1.6
   H+ + Pyruvate + Thiamine diphosphate -> CO2 + Hydroxy ethyl Thiamin diphosphate  (cytosol)
   Genes: (411474.6.peg.1037 and 411474.6.peg.1038) or (411474.6.peg.1085 and 411474.6.peg.205)
   MetaNetX MNXR73600

15. 2-Acetolactate pyruvate-lyase (carboxylating) (ACLS_b), EC 2.2.1.6
   (S)-2-Acetolactate + Thiamine diphosphate <-> Hydroxy ethyl Thiamin diphosphate + Pyruvate  (cytosol)
   Genes: 411474.6.1037_7.peg or 411474.6.1038_6.peg or 411474.6.1085_7.peg or 411474.6.205_6.peg
   MetaNetX MNXR70454

16. 3-isopropylmalate dehydrogenase (EC 1.1.1.85) (IPMDr)
   3-Carboxy-2-hydroxy-4-methylpentanoate + NAD+ <-> 3-Carboxy-4-methyl-2-oxopentanoate + H+ + NADH  (cytosol)
   Genes: 411474.6.203.peg
   MetaNetX MNXR3132

17. 2-Oxo-4-methyl-3-carboxypentanoate decarboxylation (OMCDC), EC 1.1.1.85
   3-Carboxy-4-methyl-2-oxopentanoate + H+ -> 4-methyl-2-oxopentanoate + CO2  (cytosol)
   MetaNetX MNXR3962

18. 3-isopropylmalate dehydratase (IPPMIa), EC 4.2.1.33
   3-Carboxy-2-hydroxy-4-methylpentanoate <-> 2-Isopropylmaleate + H2O  (cytosol)
   Genes: 411474.6.201_15.peg or 411474.6.202_16.peg
   MetaNetX MNXR3134

19. 2-isopropylmalate hydratase (IPPMIb), EC 4.2.1.33
   2-Isopropylmaleate + H2O <-> 3-Carboxy-3-hydroxy-4-methylpentanoate  (cytosol)
   Genes: 411474.6.201_15.peg or 411474.6.202_16.peg
   MetaNetX MNXR3133

20. ketol-acid reductoisomerase (2,3-dihydroxy-3-methylbutanoate) (KARA1), EC 1.1.1.86
   (R)-2,3-Dihydroxy-3-methylbutanoate + NADP+ <-> (S)-2-Acetolactate + H+ + NADPH  (cytosol)
   Genes: 411474.6.1086.peg
   MetaNetX MNXR69294

21. (S)-2-Acetolactate isomerase (ALACI), EC 5.4.99.3, 1.1.1.86
   (S)-2-Acetolactate <-> 2-Oxo-3-hydroxyisovalerate  (cytosol)
   Genes: 411474.6.1086.peg
   MetaNetX MNXR74397

22. ketol-acid reductoisomerase (2,3-dihydroxy-3-methylbutanoate) (KARA3), EC 1.1.1.86
   (R)-2,3-Dihydroxy-3-methylbutanoate + NADP+ <-> 2-Oxo-3-hydroxyisovalerate + H+ + NADPH  (cytosol)
   Genes: 411474.6.1086.peg
   MetaNetX MNXR74267

23. 2-Methylacetyl-CoA thiolase (MACCOAT), EC 2.3.1.16
   2-methylacetoacetyl-CoA(4-) + CoA -> Acetyl-CoA + Propanoyl-CoA  (cytosol)
   Genes: 411474.6.peg.2036
   MetaNetX MNXR342

Genes: 411474.6.peg.1086, 411474.6.2364.peg, 411474.6.1037_7.peg, 411474.6.1038_6.peg, 411474.6.1085_7.peg, 411474.6.205_6.peg, 411474.6.peg.1037, 411474.6.peg.1038, 411474.6.peg.1085, 411474.6.peg.205, 411474.6.peg.2033, 411474.6.1086.peg, 411474.6.204.peg, 411474.6.2403_18.peg, 411474.6.203.peg, 411474.6.201_15.peg, 411474.6.202_16.peg, 411474.6.peg.2036